# De Novo Triacylglycerol Biosynthesis TG(20:3(8Z,11Z,14Z)/20:4(5Z,8Z,11Z,14Z)/24:1(15Z)) (SMP0067973, PW068983)

Organism: Mus musculus
Category: Metabolite Pathway / Metabolic

## Description
A triglyceride (TG, triacylglycerol, TAG, or triacylglyceride) is an ester derived from glycerol and three fatty acids. Triglycerides are the main constituents of body fat in humans and other animals, as well as vegetable fat. They are also present in the blood to enable the bidirectional transference of adipose fat and blood glucose from the liver, and are a major component of human skin oils (Wikipedia). De novo biosynthesis of triglycerides is also known as the phosphatidic acid pathway, and it is mainly associated with the liver and adipose tissue. All membrane-localized enzymes are coloured dark green in the image. First, dihydroxyacetone phosphate (or glycerone phosphate) from glycolysis is used by the cytosolic enzyme glycerol-3-phosphate dehydrogenase [NAD(+)] to synthesize sn-glycerol 3-phosphate. Second, the mitochondrial outer membrane enzyme glycerol-3-phosphate acyltransferase esterifies an acyl-group to the sn-1 position of sn-glycerol 3-phosphate to form 1-acyl-sn-glycerol 3-phosphate (lysophosphatidic acid or LPA). The next three steps are localized to the endoplasmic reticulum membrane. The enzyme 1-acyl-sn-glycerol-3-phosphate acyltransferase converts LPA into phosphatidic acid (1,2-diacyl-sn-glycerol 3-phosphate) by esterifying an acyl-group to the sn-2 position of the glycerol backbone. Next, magnesium-dependent phosphatidate phosphatase catalyzes the conversion of phosphatidic acid into diacylglycerol. Last, the enzyme diacylglycerol O-acyltransferase synthesizes triacylglycerol from diacylglycerol and a fatty acyl-CoA.

## Proteins
Diacylglycerol O-acyltransferase 1 (Dgat1, Q9Z2A7); Glycerol-3-phosphate acyltransferase 1, mitochondrial (Gpam, Q61586); Phosphatidate phosphatase LPIN1 (Lpin1, Q91ZP3); 1-acyl-sn-glycerol-3-phosphate acyltransferase beta (Agpat2, Q8K3K7); Glycerol-3-phosphate dehydrogenase [NAD(+)], cytoplasmic (Gpd1, P13707)

## Metabolites
Arachidonyl-CoA; Coenzyme A; DG(20:3(8Z,11Z,14Z)/20:4(5Z,8Z,11Z,14Z)/0:0); Dihomo-gamma-Linolenoyl-CoA; Dihydroxyacetone phosphate; Glycerol 3-phosphate; Hydrogen Ion; LPA(20:3(8Z,11Z,14Z)/0:0); NAD; NADH; Nervonoyl-CoA; PA(20:3(8Z,11Z,14Z)/20:4(5Z,8Z,11Z,14Z)); Phosphate; TG(20:3(8Z,11Z,14Z)/20:4(5Z,8Z,11Z,14Z)/24:1(15Z)); Water

## Reactions
1. NADH + Dihydroxyacetone phosphate + Hydrogen Ion => NAD + Glycerol 3-phosphate; catalysed by Glycerol-3-phosphate dehydrogenase [NAD(+)], cytoplasmic (Gpd1)
2. Dihomo-gamma-Linolenoyl-CoA + Glycerol 3-phosphate => Coenzyme A + LPA(20:3(8Z,11Z,14Z)/0:0); catalysed by Glycerol-3-phosphate acyltransferase 1, mitochondrial (Gpam)
3. Transport: LPA(20:3(8Z,11Z,14Z)/0:0) [Mitochondrial Outer Membrane] => LPA(20:3(8Z,11Z,14Z)/0:0) [Endoplasmic Reticulum Membrane]
4. Arachidonyl-CoA + LPA(20:3(8Z,11Z,14Z)/0:0) => Coenzyme A + PA(20:3(8Z,11Z,14Z)/20:4(5Z,8Z,11Z,14Z)); catalysed by 1-acyl-sn-glycerol-3-phosphate acyltransferase beta (Agpat2)
5. PA(20:3(8Z,11Z,14Z)/20:4(5Z,8Z,11Z,14Z)) + Water => DG(20:3(8Z,11Z,14Z)/20:4(5Z,8Z,11Z,14Z)/0:0) + Phosphate; catalysed by Phosphatidate phosphatase LPIN1 (Lpin1)
6. Nervonoyl-CoA + DG(20:3(8Z,11Z,14Z)/20:4(5Z,8Z,11Z,14Z)/0:0) => Coenzyme A + TG(20:3(8Z,11Z,14Z)/20:4(5Z,8Z,11Z,14Z)/24:1(15Z)); catalysed by Diacylglycerol O-acyltransferase 1 (Dgat1)

## Linked pathways
Glycolysis via Dihydroxyacetone phosphate

## References
PMID 8944226, PMID 3027100, PMID 3755721, PMID 3015943, PMID 11792863, PMID 11138012, PMID 16141072